Lactobacillus oligofermentans DSM 15707 = LMG 22743 (Tjmoutinho/Lactobacillus): genome-scale metabolic model of Paucilactobacillus oligofermentans DSM 15707 = LMG 22743
File 1423778.4.xml in the GitHub repository Tjmoutinho/Lactobacillus.

The model has 1042 reactions, 1127 metabolites and 457 genes. Metabolites by compartment: cytosol 1030, extracellular 97.
The model file names no subsystems; reactions are grouped by the subsystem or pathway that their identifiers have in BiGG, VMH, KEGG or MetaCyc, so a group may be only a fragment of its pathway.

Subsystems (reactions, genes):
- Reactions with no subsystem: 292, 187
- Transport: 104, 62
- Exchange and demand reactions: 98, 0
- Purine metabolism: 52, 39
- Pyrimidine metabolism: 43, 37
- Glycolysis / Gluconeogenesis: 21, 24
- Glycine, serine and threonine metabolism: 17, 23
- Galactose metabolism: 15, 12
- Amino sugar and nucleotide sugar metabolism: 15, 15
- Porphyrin and chlorophyll metabolism: 15, 3
- Pentose phosphate pathway: 15, 21
- Arginine and proline metabolism: 12, 11
- Pantothenate and CoA biosynthesis: 11, 7
- Alanine, aspartate and glutamate metabolism: 11, 10
- Folate biosynthesis: 10, 7
- Pentose and glucuronate interconversions: 10, 16
- Fatty acid biosynthesis: 10, 2
- One carbon pool by folate: 10, 6
- Nicotinate and nicotinamide metabolism: 10, 9
- Terpenoid backbone biosynthesis: 9, 8
- Cysteine and methionine metabolism: 8, 7
- Lysine biosynthesis: 8, 5
- Propanoate metabolism: 8, 7
- Glycerophospholipid metabolism: 8, 7
- Peptidoglycan biosynthesis: 7, 4
- Streptomycin biosynthesis: 7, 8
- Fatty acid elongation: 7, 1
- Glyoxylate and dicarboxylate metabolism: 7, 7
- Vitamin B6 metabolism: 7, 4
- Thiamine metabolism: 7, 8
- Naphthalene degradation: 7, 7
- Ubiquinone and other terpenoid-quinone biosynthesis: 7, 2
- Starch and sucrose metabolism: 6, 6
- Primary bile acid biosynthesis: 6, 2
- Anthocyanin biosynthesis: 6, 1
- Valine, leucine and isoleucine degradation: 6, 2
- Pyruvate metabolism: 6, 6
- Geraniol degradation: 5, 4
- Glutathione metabolism: 4, 4
- Glycerolipid metabolism: 4, 9
- Fructose and mannose metabolism: 4, 5
- Atrazine degradation: 4, 3
- Steroid biosynthesis: 4, 1
- Retinol metabolism: 4, 6
- Butanoate metabolism: 4, 4
- Histidine metabolism: 4, 4
- Benzoate degradation: 3, 3
- Methane metabolism: 3, 4
- alpha-Linolenic acid metabolism: 3, 1
- Ascorbate and aldarate metabolism: 3, 3
- Taurine and hypotaurine metabolism: 3, 4
- Fatty Acid Degradation: 3, 6
- superpathway of chorismate metabolism: 3, 2
- Drug metabolism - cytochrome P450: 3, 5
- D-Glutamine and D-glutamate metabolism: 3, 3
- Sphingolipid metabolism: 2, 1
- Limonene and pinene degradation: 2, 2
- beta-Alanine metabolism: 2, 2
- Inositol phosphate metabolism: 2, 1
- Phenylalanine metabolism: 2, 2
- Riboflavin metabolism: 2, 1
- Ether lipid metabolism: 2, 1
- Polycyclic aromatic hydrocarbon degradation: 2, 2
- Lysine degradation: 2, 1
- Phenylalanine, tyrosine and tryptophan biosynthesis: 2, 1
- Chloroalkane and chloroalkene degradation: 2, 5
- Tryptophan metabolism: 2, 2
- Carbon fixation in photosynthetic organisms: 2, 3
- D-Alanine metabolism: 2, 2
- Carotenoid biosynthesis: 2, 2
- Glycosphingolipid biosynthesis - ganglio series: 2, 2
- Zeatin biosynthesis: 2, 1
- long-chain fatty acid activation: 2, 1
- Drug metabolism - other enzymes: 2, 2
- Biosynthesis of siderophore group nonribosomal peptides: 1, 1
- S-adenosyl-L-methionine cycle I: 1, 1
- (aminomethyl)phosphonate degradation: 1, 1
- Phosphonate and phosphinate metabolism: 1, 1
- pyruvate fermentation to opines: 1, 1
- L-proline biosynthesis II (from arginine): 1, 1
- fructan biosynthesis: 1, 1
- glycerol degradation I: 1, 2
- citrate lyase activation: 1, 1
- Clavulanic acid biosynthesis: 1, 2
- acetyl-CoA fermentation to butanoate II: 1, 1
- Synthesis and degradation of ketone bodies: 1, 1
- 1,3-propanediol biosynthesis (engineered): 1, 1
- Lipoic acid metabolism: 1, 1
- succinoglycan biosynthesis: 1, 1
- Selenocompound metabolism: 1, 1
- Flavone and flavonol biosynthesis: 1, 1
- rubber biosynthesis: 1, 1
- Nitrogen metabolism: 1, 1
- sophoraflavanone G biosynthesis: 1, 1
- heterolactic fermentation: 1, 2
- ATP biosynthesis: 1, 4
- Citrate cycle (TCA cycle): 1, 2
- Lipopolysaccharide biosynthesis: 1, 1
- superpathway of methylglyoxal degradation: 1, 2
- aerobic respiration I (cytochrome c): 1, 1
- dibenzothiophene desulfurization: 1, 1
- lactose degradation II: 1, 1
- Toluene degradation: 1, 1
- Cyanoamino acid metabolism: 1, 1
- Metabolism of xenobiotics by cytochrome P450: 1, 5
- L-lysine biosynthesis V: 1, 2
- C5-Branched dibasic acid metabolism: 1, 1
- Tyrosine metabolism: 1, 5
- sedoheptulose bisphosphate bypass: 1, 2
- pentose phosphate pathway (oxidative branch) I: 1, 1
- superpathway of pentose and pentitol degradation: 1, 1
- enterobacterial common antigen biosynthesis: 1, 0
- L-isoleucine degradation I: 1, 0
- poly(ribitol phosphate) wall teichoic acid biosynthesis I (B. subtilis): 1, 0
- L-leucine degradation I: 1, 0
- superpathway of ergosterol biosynthesis I: 1, 0

Biomass reaction GramPositiveBiomass auto biomass: 41.2914 ATP + 0.00793966 NAD + 0.00793966 NADP + 0.00793966 CoA + 0.00793966 FAD + 0.00793966 Pyridoxal phosphate + 0.00793966 S-Adenosyl-L-methionine + 0.261005 L-Glutamate + 0.00793966 Heme + 0.00793966 Mn2+ + 0.409331 Glycine + 0.00793966 Zn2+ + 0.267561 L-Alanine + 0.0424026 GTP + 0.323695 L-Lysine + 0.148326 L-Aspartate + 0.00793966 GSH + 0.00793966 Sulfate + 0.193398 L-Arginine + 0.0261242 CTP + 0.261005 L-Glutamine + 0.216753 L-Serine + 0.00793966 TPP + 0.00793966 Cu2+ + 0.113498 L-Methionine + 0.0282247 UTP + 0.00793966 Ca2+ + 0.0544956 L-Tryptophan + 0.176189 L-Phenylalanine + 41.257 H+ + 0.11104 L-Tyrosine + 0.056954 L-Cysteine + 0.00793966 Tetrahydrofolate + 0.00793966 Cl- + 0.34746 L-Leucine + 0.0173171 dATP + 0.00793966 Putrescine + 0.0819482 L-Histidine + 0.161028 L-Proline + 0.148326 L-Asparagine + 0.00793966 Co2+ + 0.307716 L-Valine + 0.186842 L-Threonine + 0.00793966 Calomide + 0.00793966 10-Formyltetrahydrofolate + 0.00793966 K+ + 0.00793966 Riboflavin + 0.00956029 dGTP + 0.00793966 Mg + 0.00793966 Spermidine + 0.270429 L-Isoleucine + 0.00793966 5-Methyltetrahydrofolate + 0.00956029 dCTP + 0.0173171 TTP + 0.00793966 Siroheme + 0.00180606 Bactoprenyl diphosphate + 0.00793966 Fe2+ + 0.00793966 fe3 + 0.00180606 tcam + 0.00793966 ACP + 0.00793966 2-Demethylmenaquinone 8 + 0.00793966 Menaquinone 8 + 0.00858713 phosphatidylethanolamine dioctadecanoyl + 0.00858713 Phosphatidylglycerol dioctadecanoyl + 0.00793966 Ubiquinone-8 + 0.00180606 Peptidoglycan polymer (n subunits) + 0.00180606 glycerol teichoic acid (n=45), linked, unsubstituted + 0.00180606 glycerol teichoic acid (n=45), linked, D-ala substituted + 0.00180606 glycerol teichoic acid (n=45), linked, glucose substituted + 0.00858713 Diisoheptadecanoylphosphatidylethanolamine + 0.00858713 Dianteisoheptadecanoylphosphatidylethanolamine + 0.00858713 Diisoheptadecanoylphosphatidylglycerol + 0.00858713 Dianteisoheptadecanoylphosphatidylglycerol + 0.00180606 Stearoyllipoteichoic acid (n=24), linked, unsubstituted + 0.00180606 Isoheptadecanoyllipoteichoic acid (n=24), linked, unsubstituted + 0.00180606 Anteisoheptadecanoyllipoteichoic acid (n=24), linked, unsubstituted + 0.00180606 Stearoyllipoteichoic acid (n=24), linked, glucose substituted + 0.00180606 Isoheptadecanoyllipoteichoic acid (n=24), linked, glucose substituted + 0.00180606 Anteisoheptadecanoyllipoteichoic acid (n=24), linked, glucose substituted + 0.00180606 Stearoyllipoteichoic acid (n=24), linked, N-acetyl-D-glucosamine + 0.00180606 Isoheptadecanoyllipoteichoic acid (n=24), linked, N-acetyl-D-glucosamine + 0.00180606 Anteisoheptadecanoyllipoteichoic acid (n=24), linked, N-acetyl-D-glucosamine + 0.00180606 Stearoyllipoteichoic acid (n=24), linked, D-alanine substituted + 0.00180606 Isoheptadecanoyllipoteichoic acid (n=24), linked, D-alanine substituted + 0.00180606 Anteisoheptadecanoyllipoteichoic acid (n=24), linked, D-alanine substituted + 0.00858713 Stearoylcardiolipin (B. subtilis) + 0.00858713 Isoheptadecanoylcardiolipin (B. subtilis) + 0.00858713 Anteisoheptadecanoylcardiolipin (B. subtilis) + Protein biosynthesis + DNA replication + RNA transcription => 45.354 H2O + 41.257 ADP + 41.2491 Phosphate + 0.184901 PPi + 0.00793966 Dimethylbenzimidazole + 0.00793966 Cobinamide + Biomass + 0.00793966 apo-ACP + 0.00722423 Peptidoglycan polymer (n-1 subunits)